Lactobacillus plantarum strain WLPL04 (Tjmoutinho/Lactobacillus), a genome-scale metabolic model of Lactiplantibacillus plantarum: subsystems with one or two reactions
The model file names no subsystems; reactions are grouped by the subsystem or pathway that their identifiers have in BiGG, VMH, KEGG or MetaCyc, so a group may be only a fragment of its pathway.

1. Isochorismate pyruvate-hydrolase, EC 3.3.2.1
   H2O + Isochorismate -> Pyruvate + 2,3-Dihydroxy-2,3-dihydrobenzoate  (cytosol)
   Genes: 1590_._156_._peg_._586
Subsystem: Biosynthesis of siderophore group nonribosomal peptides

1. trans-2-Methyl-5-isopropylhexa-2,5-dienal dehydrogenase, EC 1.2.1.-
   H2O + NAD + trans-2-Methyl-5-isopropylhexa-2,5-dienal <-> NADH + 2 H+ + trans-2-Methyl-5-isopropylhexa-2,5-dienoic acid  (cytosol)
   Genes: 1590_._156_._peg_._1214
2. cis-2-Methyl-5-isopropylhexa-2,5-dienal dehydrogenase, EC 1.2.1.-
   H2O + NAD + cis-2-Methyl-5-isopropylhexa-2,5-dienal <-> NADH + 2 H+ + cis-2-Methyl-5-isopropylhexa-2,5-dienoic acid  (cytosol)
   Genes: 1590_._156_._peg_._1214
Subsystem: Limonene and pinene degradation

1. S-ribosylhomocysteine lyase, EC 4.4.1.21
   S-Ribosylhomocysteine -> Homocysteine + 4-5-dihydroxy-2-3-pentanedione  (cytosol)
   Genes: 1590_._156_._peg_._1360
Subsystem: S-adenosyl-L-methionine cycle I

1. Guanosine aminohydrolase, EC 3.5.4.15
   H2O + H+ + Guanosine <-> NH3 + Xanthosine  (cytosol)
   Genes: 1590_._156_._peg_._1229
Subsystem: superpathway of purines degradation in plants

1. Spermidine:putrescine 4-aminobutyltransferase (propane-1,3-diamine-forming), EC 2.5.1.44, 2.5.1.45
   Putrescine + Spermidine <-> 1,3-Propanediamine + Homospermidine  (cytosol)
   Genes: 1590_._156_._peg_._1171
Subsystem: homospermidine biosynthesis

1. diphosphate phosphohydrolase, EC 3.6.1.1
   H2O + PPi -> 2 Phosphate + H+  (cytosol)
   Genes: 1590_._156_._peg_._754
Subsystem: (aminomethyl)phosphonate degradation

1. Putrescine:putrescine 4-aminobutyltransferase (ammonia-forming), EC 2.5.1.44
   2 Putrescine <-> NH3 + Homospermidine  (cytosol)
   Genes: 1590_._156_._peg_._1171
Subsystem: Tropane, piperidine and pyridine alkaloid biosynthesis

1. 2-deoxy-D-gluconate 3-dehydrogenase, EC 1.1.1.125
   NAD + 2-Deoxy-D-gluconate <-> NADH + H+ + 3-Dehydro-2-deoxy-D-gluconate  (cytosol)
   Genes: 1590_._156_._peg_._141
Subsystem: 2-deoxy-D-glucose 6-phosphate degradation

1. 1D-myo-Inositol 1-phosphate phosphohydrolase, EC 3.1.3.25
   H2O + Inositol 1-phosphate -> Phosphate + L-Inositol  (cytosol)
   Genes: 1590_._156_._peg_._1016
2. 1D-myo-Inositol 4-phosphate phosphohydrolase, EC 3.1.3.25
   H2O + Inositol 4-phosphate -> Phosphate + L-Inositol  (cytosol)
   Genes: 1590_._156_._peg_._1016
Subsystem: Inositol phosphate metabolism

1. N-(D-1-carboxyethyl)-beta-alanine:NAD+ oxidoreductase (beta-alanine-forming), EC 1.5.1.26
   H2O + NAD + beta-Alanopine <-> NADH + Pyruvate + H+ + beta-Alanine  (cytosol)
   Genes: 1590_._156_._peg_._780
Subsystem: pyruvate fermentation to opines

1. L-Citrulline N5-carbamoyldihydrolase, EC 3.5.1.20
   H2O + 2 H+ + Citrulline <-> CO2 + NH3 + Ornithine  (cytosol)
   Genes: 1590_._156_._peg_._1213 or 1590_._156_._peg_._174 or 1590_._156_._peg_._22 or 1590_._156_._peg_._302
Subsystem: L-proline biosynthesis II (from arginine)

1. UDP-N-acetyl-D-mannosamine:N-acetyl-beta-D-glucosaminyldiphosphoundecaprenol beta-1,4-N-acetylmannosaminyltransferase, EC 2.4.1.187
   UDP-N-acetyl-D-mannosamine + Undecaprenyl diphospho N-acetyl-glucosamine <-> UDP + N-Acetyl-beta-D-mannosaminyl-1,4-N-acetyl-D- glucosaminyldiphosphoundecaprenol  (cytosol)
   Genes: 1590_._156_._peg_._2260
Subsystem: poly(ribitol phosphate) wall teichoic acid biosynthesis I (B. subtilis)

1. sucrose:sucrose 1'-beta-D-fructosyltransferase, EC 2.4.1.99
   2 Sucrose <-> D-Glucose + 1F-beta-D-Fructosylsucrose  (cytosol)
   Genes: 1590_._156_._peg_._1060 or 1590_._156_._peg_._2261
Subsystem: fructan biosynthesis

1. glycerol transport in/out via diffusion reversible
   Glycerol [cytosol] <-> Glycerol [extracellular]
   Genes: 1590_._156_._peg_._2600 or 1590_._156_._peg_._337 or 1590_._156_._peg_._390 or 1590_._156_._peg_._569 or 1590_._156_._peg_._84
Subsystem: glycerol degradation I

1. ATP:3'-dephospho-CoA 5-triphosphoribosyltransferase, EC 2.4.2.52, 2.7.8.25
   ATP + Dephospho-CoA <-> Adenine + 2'-(5''-triphosphoribosyl)-3'-dephospho-CoA  (cytosol)
   Genes: 1590_._156_._peg_._2071
Subsystem: citrate lyase activation

1. rxn03762, EC 2.5.1.66
   L-Arginine + Glyceraldehyde3-phosphate <-> Phosphate + H+ + L-N2-(2-Carboxyethyl)arginine  (cytosol)
   Genes: 1590_._156_._peg_._2083 or 1590_._156_._peg_._2187
Subsystem: Clavulanic acid biosynthesis

1. acetyl-CoA:acetoacetyl-CoA C-acetyltransferase (thioester-hydrolysing, carboxymethyl-forming), EC 2.3.3.10, 4.1.3.5
   H2O + Acetyl-CoA + Acetoacetyl-CoA -> CoA + H+ + HMG-CoA  (cytosol)
   Genes: 1590_._156_._peg_._948
Subsystem: Synthesis and degradation of ketone bodies

1. Glutathione: 15-HPETE oxidoreductase, EC 1.11.1.9
   2 GSH + 15(S)-HPETE <-> H2O + Oxidized glutathione + 15(S)-HETE  (cytosol)
   Genes: 1590_._156_._peg_._435
2. Glutathione: 5-HPETE oxidoreductase, EC 1.11.1.9
   2 GSH + 5(S)-HPETE <-> H2O + Oxidized glutathione + 5-HETE  (cytosol)
   Genes: 1590_._156_._peg_._435
Subsystem: Arachidonic acid metabolism

1. rxn07261, EC 2.7.8.1
   CMP + 2 H+ + Plasmenylethanolamine <-> CDPethanolamine + 1-Alkenyl-2-acylglycerol  (cytosol)
   Genes: 1590_._156_._peg_._2750
2. CDPethanolamine:1-alkyl-2-acylglycerol ethanolaminephosphotransferase, EC 2.7.8.1
   CDPethanolamine + 1-Alkyl-2-acylglycerol <-> CMP + 2 H+ + 1-Alkyl-2-acylglycerophosphoethanolamine  (cytosol)
   Genes: 1590_._156_._peg_._2750
Subsystem: Ether lipid metabolism

1. ATP:lipoate adenylyltransferase, EC 2.7.7.63
   ATP + Lipoate <-> PPi + Lipoyl-AMP  (cytosol)
   Genes: 1590_._156_._peg_._1094 or 1590_._156_._peg_._1165
Subsystem: Lipoic acid metabolism

1. UDP galactose:undecaprenyl-phosphate galactose phosphotransferase, EC 2.7.8.6
   UDP-galactose + Undecaprenylphosphate <-> UMP + alpha-D-Galactosyl-diphosphoundecaprenol  (cytosol)
   Genes: 1590_._156_._peg_._2780 or 1590_._156_._peg_._983
Subsystem: succinoglycan biosynthesis

1. rxn03921, EC 1.2.1.-
   H2O + NAD + 1-Hydroxy-2-naphthaldehyde <-> NADH + 2 H+ + 1-Hydroxy-2-naphthoate  (cytosol)
   Genes: 1590_._156_._peg_._1214
2. 2-formylbenzoate:NAD+ oxidoreductase, EC 1.2.1.78
   H2O + NAD + o-Formylbenzoic acid <-> NADH + 2 H+ + Phthalate  (cytosol)
   Genes: 1590_._156_._peg_._1214
Subsystem: Polycyclic aromatic hydrocarbon degradation

1. trans-3-Chloro-2-propene-1-ol:NAD+ oxidoreductase, EC 1.1.1.1
   NAD + trans-3-Chloro-2-propene-1-ol <-> NADH + H+ + 3-Chloroallyl aldehyde  (cytosol)
   Genes: 1590_._156_._peg_._1642 or 1590_._156_._peg_._224 or 1590_._156_._peg_._2446 or 1590_._156_._peg_._525 or 1590_._156_._peg_._591
2. cis-3-Chloro-2-propene-1-ol:NAD+ oxidoreductase, EC 1.1.1.1
   NAD + cis-3-Chloro-2-propene-1-ol <-> NADH + H+ + cis-3-Chloroallyl aldehyde  (cytosol)
   Genes: 1590_._156_._peg_._1642 or 1590_._156_._peg_._224 or 1590_._156_._peg_._2446 or 1590_._156_._peg_._525 or 1590_._156_._peg_._591
Subsystem: Chloroalkane and chloroalkene degradation

1. S-Adenosyl-L-methionine:5,7,4'-trihydroxyflavone 4'-O-methyltransferase, EC 2.1.1.75
   S-Adenosyl-L-methionine + Apigenin <-> S-Adenosyl-homocysteine + H+ + Acacetin  (cytosol)
   Genes: 1590_._156_._peg_._1884 or 1590_._156_._peg_._623
Subsystem: Flavone and flavonol biosynthesis

1. (R)-Acetoin racemase, EC 5.1.2.4
   ACTN <-> (S)-Acetoin  (cytosol)
   Genes: 1590_._156_._peg_._1695
Subsystem: Butanoate metabolism

1. Farnesyl diphosphate:Isopentenyl diphosphate farnesyl cistransferase, EC 2.5.1.-
   Isopentenyldiphosphate + Farnesyldiphosphate -> PPi + H+ + trans,trans,cis-Geranylgeranyl diphosphate  (cytosol)
   Genes: 1590_._156_._peg_._934
Subsystem: rubber biosynthesis

1. nitrite:NADP+ oxidoreductase, EC 1.7.1.2, 1.7.1.3
   H2O + NADP + Nitrite <-> NADPH + H+ + Nitrate  (cytosol)
   Genes: 1590_._156_._peg_._1969
Subsystem: Nitrogen metabolism

1. dimethylallyl-diphosphate:leachianone-G 2''-dimethylallyltransferase, EC 2.5.1.71
   DMAPP + Leachianone G <-> PPi + H+ + Sophoraflavanone G  (cytosol)
   Genes: 1590_._156_._peg_._1735
Subsystem: sophoraflavanone G biosynthesis

1. galactitol-1-phosphate:NAD+ oxidoreductase, EC 1.1.1.251
   NAD + Galactitol 1-phosphate <-> NADH + L-Tagatose 6-phosphate  (cytosol)
   Genes: 1590_._156_._peg_._183
Subsystem: galactitol degradation

1. Phosphoenolpyruvate:glycerone phosphotransferase, EC 2.7.1.121
   Phosphoenolpyruvate + Glycerone <-> Pyruvate + Glycerone-phosphate  (cytosol)
   Genes: 1590_._156_._peg_._389 or 1590_._156_._peg_._389 or 1590_._156_._peg_._388 or (1590_._156_._peg_._386 or 1590_._156_._peg_._387)
Subsystem: glycerol degradation V

1. primary_alcohol:NAD+ oxidoreductase, EC 1.1.1.1, 1.1.1.71
   NAD + 1-Alcohol <-> NADH + H+ + RCHO  (cytosol)
   Genes: 1590_._156_._peg_._1642 or 1590_._156_._peg_._224 or 1590_._156_._peg_._2446 or 1590_._156_._peg_._525 or 1590_._156_._peg_._591
2. Acetyl-CoA:acetyl-CoA C-acetyltransferase, EC 2.3.1.9
   2 Acetyl-CoA -> CoA + Acetoacetyl-CoA  (cytosol)
Subsystem: Fatty Acid Degradation

1. rxn11040, EC 1.1.1.343, 1.1.1.44
   NAD + 6-Phospho-D-gluconate <-> NADH + CO2 + D-Ribulose5-phosphate  (cytosol)
   Genes: 1590_._156_._peg_._1769 or 1590_._156_._peg_._2799
Subsystem: heterolactic fermentation

1. F(1)-ATPase, EC 3.6.3.14, 7.1.2.2
   ADP [cytosol] + Phosphate [cytosol] + 4 H+ [extracellular] <-> H2O [cytosol] + ATP [cytosol] + 3 H+ [cytosol]
   Genes: 1590_._156_._peg_._2079 and 1590_._156_._peg_._2080 and 1590_._156_._peg_._2081 and 1590_._156_._peg_._2082
Subsystem: ATP biosynthesis

1. alanine racemase, EC 5.1.1.1
   L-Alanine <-> D-Alanine  (cytosol)
   Genes: 1590_._156_._peg_._2175 or 1590_._156_._peg_._1784
2. D-AlanineD-Alanine ligase (ADP-forming), EC 6.3.2.4
   ATP + 2 D-Alanine -> ADP + Phosphate + H+ + Ala-Ala  (cytosol)
Subsystem: D-Alanine metabolism

1. (S)-malate hydro-lyase (fumarate-forming), EC 4.2.1.2
   L-Malate <-> H2O + Fumarate  (cytosol)
   Genes: 1590_._156_._peg_._2657
Subsystem: Citrate cycle (TCA cycle)

1. CTP:3-deoxy-D-manno-octulosonate cytidylyltransferase, EC 2.7.7.38
   CTP + KDO -> PPi + H+ + CMP-KDO  (cytosol)
   Genes: 1590_._156_._peg_._933
Subsystem: Lipopolysaccharide biosynthesis

1. D-lactate dehydrogenase, EC 1.1.-.-, 1.1.2.4, 1.1.5.-
   D-Lactate + Ubiquinone-8 -> Pyruvate + Ubiquinol-8  (cytosol)
   Genes: 1590_._156_._peg_._1449 or 1590_._156_._peg_._940
Subsystem: superpathway of methylglyoxal degradation

1. dihydronicotinamide adenine dinucleotide-coenzyme Q reductase, EC 1.6.5.2, 1.6.5.3, 1.6.5.9
   NADH + H+ + Ubiquinone-8 -> NAD + Ubiquinol-8  (cytosol)
   Genes: 1590_._156_._peg_._508
Subsystem: aerobic respiration I (cytochrome c)

1. 2'-hydroxybiphenyl-2-sulfinate sulfohydrolase, EC 3.13.1.3
   H2O + 2'-Hydroxybiphenyl-2-sulfinate <-> Sulfite + 2-Biphenylol  (cytosol)
   Genes: 1590_._156_._peg_._393 or 1590_._156_._peg_._407 or 1590_._156_._peg_._410
Subsystem: dibenzothiophene desulfurization

1. 3-Ketolactose galactohydrolase, EC 3.2.1.23
   H2O + 3-Ketolactose <-> beta-D-Glucose + 3-Keto-beta-D-galactose  (cytosol)
   Genes: 1590_._156_._peg_._112
Subsystem: lactose degradation II

1. violaxanthin-neoxanthin isomerase (epoxide-opening), EC 5.3.99.9
   Violaxanthin <-> Neoxanthin  (cytosol)
   Genes: 1590_._156_._peg_._1880 or 1590_._156_._peg_._2285
2. violaxanthin-neoxanthin isomerase (epoxide-opening), EC 5.3.99.9
   9'-cis-Neoxanthin <-> 9-cis-Violaxanthin  (cytosol)
   Genes: 1590_._156_._peg_._1880 or 1590_._156_._peg_._2285
Subsystem: Carotenoid biosynthesis

1. (Z)-phenylacetaldehyde-oxime hydro-lyase, EC 4.99.1.7
   (Z)-Phenylacetaldehyde oxime <-> H2O + Benzyl cyanide  (cytosol)
   Genes: 1590_._156_._peg_._2175
Subsystem: Cyanoamino acid metabolism

1. geranylgeranyl-diphosphate:isopentenyl-diphosphate transtransferase, EC 2.5.1.81
   Isopentenyldiphosphate + Geranylgeranyl diphosphate -> PPi + H+ + pendp  (cytosol)
   Genes: (1590_._156_._peg_._2555 or 1590_._156_._peg_._2639) or 1590_._156_._peg_._2556
Subsystem: ophiobolin F biosynthesis

1. Trichloroethanol:NAD+ oxidoreductase, EC 1.1.1.1
   NADH + H+ + Chloral hydrate <-> H2O + NAD + Trichloroethanol  (cytosol)
   Genes: 1590_._156_._peg_._1642 or 1590_._156_._peg_._224 or 1590_._156_._peg_._2446 or 1590_._156_._peg_._525 or 1590_._156_._peg_._591
Subsystem: Metabolism of xenobiotics by cytochrome P450

1. rxn07493, EC 2.7.7.-, 2.7.7.69
   Phosphate + H+ + GDP-L-galactose <-> GDP + L-Galactose 1-phosphate  (cytosol)
   Genes: 1590_._156_._peg_._784
Subsystem: Ascorbate and aldarate metabolism

1. CMP-N-acetylneuraminate:alpha-N-acetylneuraminyl-2,3-beta-D-galactoside alpha-2,8-N-acetylneuraminyltransferase, EC 2.4.99.8
   CMP-N-acetylneuraminate + GM3 <-> CMP + H+ + GD3  (cytosol)
   Genes: 1590_._156_._peg_._1713
2. D-Galactosyl-N-acetyl-D-galactosaminyl-(N-acetylneuraminyl)-D- galactosyl-D-glucosylceramide galactohydrolase, EC 3.2.1.23
   H2O + GM1 <-> Galactose + GM2  (cytosol)
   Genes: 1590_._156_._peg_._112
Subsystem: Glycosphingolipid biosynthesis - ganglio series

1. 4-Carboxymuconolactone carboxy-lyase, EC 4.1.1.44
   H+ + 4-Carboxymuconolactone -> CO2 + 3-oxoadipate-enol-lactone  (cytosol)
   Genes: 1590_._156_._peg_._1660
2. 4-hydroxybenzoate,NADPH:oxygen oxidoreductase (1-hydroxylating, decarboxylating), EC 1.14.13.64
   H2O + NADP + CO2 + Quinol -> NADPH + O2 + 2 H+ + 4-Hydroxybenzoate  (cytosol)
Subsystem: Benzoate degradation

1. S-methylmethionine homocysteine transmethylase, EC 2.1.1.10
   Homocysteine + S-Methyl-L-methionine <-> 2 L-Methionine + H+  (cytosol)
   Genes: 1590_._156_._peg_._2999
Subsystem: L-methionine salvage from L-homocysteine

1. 2-Isopentenyl-diphosphate:ATP delta2-isopentenyltransferase, EC 2.5.1.-, 2.5.1.112
   ATP + DMAPP <-> PPi + H+ + Isopentenyl-ATP  (cytosol)
   Genes: 1590_._156_._peg_._1990
2. 2-Isopentenyl-diphosphate:ADP delta2-isopentenyltransferase, EC 2.5.1.-, 2.5.1.112
   ADP + DMAPP <-> PPi + H+ + Isopentenyl-ADP  (cytosol)
   Genes: 1590_._156_._peg_._1990
Subsystem: Zeatin biosynthesis

1. rxn04658, EC 1.2.1.-
   NADPH + H+ + N2-Acetyl-L-aminoadipyl-delta-phosphate -> NADP + Phosphate + N2-Acetyl-L-aminoadipate semialdehyde  (cytosol)
   Genes: 1590_._156_._peg_._1214
Subsystem: L-lysine biosynthesis V

1. (2E,6E)-farnesyl-diphosphate lyase [(3E,6E)-alpha-farnesene-forming], EC 4.2.3.46
   Farnesyldiphosphate <-> PPi + H+ + alpha-Farnesene  (cytosol)
   Genes: 1590_._156_._peg_._920
Subsystem: Sesquiterpenoid and triterpenoid biosynthesis

1. 5-fluorouridine monophosphate:diphosphate phospho-alpha-D-ribosyl-transferase, EC 2.4.2.10
   PRPP + 5-FU <-> PPi + 5-Fluorouridine monophosphate  (cytosol)
   Genes: 1590_._156_._peg_._1103
2. 5'-deoxy-5-fluorocytidine aminohydrolase, EC 3.5.4.5
   H2O + H+ + 5'-Deoxy-5-fluorocytidine <-> NH3 + Doxifluridine  (cytosol)
   Genes: 1590_._156_._peg_._1716
Subsystem: Drug metabolism - other enzymes

1. AMID5, EC 3.5.1.4
   H2O + Acrylamide -> NH3 + Acrylate  (cytosol)
   Genes: 1590_._156_._peg_._2241
Subsystem: Styrene degradation

1. methyloxaloacetate carboxy-lyase (2-oxobutanoate-forming), EC 4.1.1.3
   CO2 + 2-Oxobutyrate <-> H+ + Methyloxaloacetate  (cytosol)
   Genes: 1590_._156_._peg_._659
Subsystem: C5-Branched dibasic acid metabolism

1. 4-Hydroxyphenylpyruvate:oxygen oxidoreductase (decarboxylating), EC 1.2.3.13
   O2 + 2 p-hydroxyphenylpyruvate <-> 2 CO2 + 2 4-Hydroxyphenylacetate  (cytosol)
   Genes: 1590_._156_._peg_._1175 or 1590_._156_._peg_._1429 or 1590_._156_._peg_._1431 or 1590_._156_._peg_._211 or 1590_._156_._peg_._213
2. 3,4-Dihydroxyphenylethyleneglycol:NAD+ oxidoreductase, EC 1.1.1.1
   NAD + 3,4-Dihydroxyphenylethyleneglycol <-> NADH + H+ + 3,4-Dihydroxymandelaldehyde  (cytosol)
   Genes: 1590_._156_._peg_._1642 or 1590_._156_._peg_._224 or 1590_._156_._peg_._2446 or 1590_._156_._peg_._525 or 1590_._156_._peg_._591
Subsystem: Tyrosine metabolism

1. ATP:Sedoheptulose 7-phosphate 1-phosphotransferase, EC 2.7.1.11
   ATP + Sedoheptulose7-phosphate <-> ADP + H+ + Sedoheptulose 1,7-bisphosphate  (cytosol)
   Genes: 1590_._156_._peg_._805 or (1590_._156_._peg_._2904 or 1590_._156_._peg_._3056)
Subsystem: sedoheptulose bisphosphate bypass

1. D-glucose-6-phosphate:NADP+ 1-oxidoreductase, EC 1.1.1.363, 1.1.1.49
   NADP + D-glucose-6-phosphate <-> NADPH + H+ + 6-phospho-D-glucono-1-5-lactone  (cytosol)
   Genes: 1590_._156_._peg_._1136
Subsystem: pentose phosphate pathway (oxidative branch) I

1. D-Arabinonate hydro-lyase, EC 4.2.1.5
   D-Arabinonate <-> H2O + 2-Dehydro-3-deoxy-D-xylonate  (cytosol)
   Genes: 1590_._156_._peg_._365
Subsystem: superpathway of pentose and pentitol degradation

1. Squalene synthase, EC 2.5.1.21
   NADP + 2 PPi + H+ + Supraene -> NADPH + 2 Farnesyldiphosphate  (cytosol)
Subsystem: superpathway of ergosterol biosynthesis I

1. (S)-3-methyl-2-oxopentanoate:NAD+ 2-oxidoreductase (CoA-methylbutanoylating), EC 1.2.1.-, 1.2.1.25
   NAD + CoA + 3MOP -> NADH + CO2 + 2-Methylbutyryl-CoA  (cytosol)
Subsystem: L-isoleucine degradation I

1. 4-methyl-2-oxopentanoate:NAD+ oxidoreductase (CoA-mehtylpropanoylating), EC 1.2.1.25
   NAD + CoA + 4MOP -> NADH + CO2 + Isovaleryl-CoA  (cytosol)
Subsystem: L-leucine degradation I

1. UDP-N-acetyl-D-glucosamine:undecaprenyl-phosphate N-acetyl-D-glucosamine phosphotransferase, EC 2.7.8.33
   UDP-N-acetylglucosamine + Undecaprenylphosphate -> UMP + Undecaprenyl diphospho N-acetyl-glucosamine  (cytosol)
Subsystem: enterobacterial common antigen biosynthesis